One subsystem of AGORA 1.03 Capnocytophaga sputigena ATCC 33612, a genome-scale metabolic model of Capnocytophaga sputigena ATCC 33612: 96 reactions and 20 genes.

1. 2-Demethylmenaquinone 8 uptake via ABC transporter
   2-Demethylmenaquinone 8 [extracellular space] + ATP [cytosol] + Water [cytosol] → 2-Demethylmenaquinone 8 [cytosol] + ADP [cytosol] + proton [cytosol] + hydrogenphosphate [cytosol]

2. 2-Oxobutanoate transport via proton symport, reversible
   2-Oxobutanoate [extracellular space] + proton [extracellular space] ⇌ 2-Oxobutanoate [cytosol] + proton [cytosol]

3. 4-aminobenzoic acid transport via proton symport
   4-Aminobenzoate [extracellular space] + proton [extracellular space] → 4-Aminobenzoate [cytosol] + proton [cytosol]

4. 4-Hydroxybenzoate transport via proton symport
   4-hydroxybenzoate [extracellular space] + proton [extracellular space] ⇌ 4-hydroxybenzoate [cytosol] + proton [cytosol]

5. Acetaldehyde Reversible Transport
   acetaldehyde [extracellular space] ⇌ acetaldehyde [cytosol]

6. Acetate Reversible Transport via Proton Symport
   acetate [extracellular space] + proton [extracellular space] ⇌ acetate [cytosol] + proton [cytosol]

7. adenine transport in via proton symport, reversible
   Adenine [extracellular space] + proton [extracellular space] ⇌ Adenine [cytosol] + proton [cytosol]

8. Adenosine Transport Cnt3
   Adenosine [extracellular space] + proton [extracellular space] ⇌ Adenosine [cytosol] + proton [cytosol]
   Genes: g.2243.peg.1787

9. L-Alanine Reversible Transport via Proton Symport
   L-alanine [extracellular space] + proton [extracellular space] ⇌ L-alanine [cytosol] + proton [cytosol]

10. L arginine transport in via proton symport
   L-argininium(1+) [extracellular space] + proton [extracellular space] → L-argininium(1+) [cytosol] + proton [cytosol]

11. Y+Lat2 Utilized Transport
   L-argininium(1+) [extracellular space] + Ornithine [cytosol] ⇌ L-argininium(1+) [cytosol] + Ornithine [extracellular space]
   Genes: g.2243.peg.2373

12. L-asparagine reversible transport via proton symport
   L-asparagine [extracellular space] + proton [extracellular space] ⇌ L-asparagine [cytosol] + proton [cytosol]

13. Calcium transport via proton antiport, irreversible
   calcium(2+) [extracellular space] + proton [cytosol] → calcium(2+) [cytosol] + proton [extracellular space]
   Genes: unknown gene

14. Cys-Gly Transport in via Proton Symport
   L-cysteinylglycine [extracellular space] + 2 proton [extracellular space] → L-cysteinylglycine [cytosol] + 2 proton [cytosol]

15. CO2 Transporter via Diffusion
   carbon dioxide [extracellular space] ⇌ carbon dioxide [cytosol]
   Genes: unknown gene

16. cobalt transport in/out via permease (no H+)
   Co2+ [cytosol] ⇌ Co2+ [extracellular space]
   Genes: g.2243.peg.2544

17. cytosine transport inout via proton symporter
   cytosine [extracellular space] + proton [extracellular space] ⇌ cytosine [cytosol] + proton [cytosol]

18. L-cysteine reversible transport via proton symport
   L-cysteine [extracellular space] + proton [extracellular space] ⇌ L-cysteine [cytosol] + proton [cytosol]

19. Cytidine Transport in via Proton Symport, Reversible
   Cytidine [extracellular space] + proton [extracellular space] ⇌ Cytidine [cytosol] + proton [cytosol]
   Genes: g.2243.peg.1787

20. Copper transport via ABC system, EC 3.6.3.4
   ATP [cytosol] + Cu2+ [extracellular space] + Water [cytosol] → ADP [cytosol] + Cu2+ [cytosol] + proton [cytosol] + hydrogenphosphate [cytosol]
   Genes: unknown gene

21. deoxyadenosine transport in via proton symport reversible
   2-deoxyadenosine [extracellular space] + proton [extracellular space] ⇌ 2-deoxyadenosine [cytosol] + proton [cytosol]
   Genes: unknown gene and g.2243.peg.1787

22. M-diaminopimelic acid ABC transport
   meso-2,6-Diaminoheptanedioate [extracellular space] + ATP [cytosol] + Water [cytosol] → meso-2,6-Diaminoheptanedioate [cytosol] + ADP [cytosol] + proton [cytosol] + hydrogenphosphate [cytosol]
   Genes: unknown gene

23. deoxycytidine transport in via proton symport reversible
   Deoxycytidine [extracellular space] + proton [extracellular space] ⇌ Deoxycytidine [cytosol] + proton [cytosol]
   Genes: g.2243.peg.1787

24. deoxyguanosine transport in via proton symport
   Deoxyguanosine [extracellular space] + proton [extracellular space] → Deoxyguanosine [cytosol] + proton [cytosol]
   Genes: g.2243.peg.1787

25. deoxyinosine transport in via proton symport
   Deoxyinosine [extracellular space] + proton [extracellular space] → Deoxyinosine [cytosol] + proton [cytosol]
   Genes: g.2243.peg.1787

26. deoxyuridine transport in via proton symport
   Deoxyuridine [extracellular space] + proton [extracellular space] → Deoxyuridine [cytosol] + proton [cytosol]
   Genes: g.2243.peg.1787

27. D-Lactate Transport via Proton Symport
   proton [extracellular space] + (R)-lactate [extracellular space] ⇌ proton [cytosol] + (R)-lactate [cytosol]

28. iron (II) transport via ABC system
   ATP [cytosol] + Fe2+ [extracellular space] + Water [cytosol] → ADP [cytosol] + Fe2+ [cytosol] + proton [cytosol] + hydrogenphosphate [cytosol]
   Genes: g.2243.peg.2350 or g.2243.peg.1446

29. Fe2 NAD oxidoreductase
   2 Fe2+ + proton + Nicotinamide adenine dinucleotide ⇌ 2 Fe3+ + Nicotinamide adenine dinucleotide - reduced  (cytosol)
   Genes: g.2243.peg.60

30. iron (III) transport via ABC system, EC 3.6.3.30
   ATP [cytosol] + Fe3+ [extracellular space] + Water [cytosol] → ADP [cytosol] + Fe3+ [cytosol] + proton [cytosol] + hydrogenphosphate [cytosol]
   Genes: unknown gene

31. D-fructose transport in via proton symport reversible
   D-Fructose [extracellular space] + proton [extracellular space] ⇌ D-Fructose [cytosol] + proton [cytosol]

32. Glycoaldehydye reversible transport
   glycolaldehyde [extracellular space] ⇌ glycolaldehyde [cytosol]

33. D-glucose transport via ABC system, EC 3.6.3.17
   ATP [cytosol] + D-glucose [extracellular space] + Water [cytosol] → ADP [cytosol] + D-glucose [cytosol] + proton [cytosol] + hydrogenphosphate [cytosol]

34. L-glutamine reversible transport via proton symport
   L-glutamine [extracellular space] + proton [extracellular space] ⇌ L-glutamine [cytosol] + proton [cytosol]

35. L-glutamate transport via proton symport, reversible
   L-glutamate(1-) [extracellular space] + proton [extracellular space] ⇌ L-glutamate(1-) [cytosol] + proton [cytosol]

36. Glycerol Transport via Channel
   Glycerol [cytosol] ⇌ Glycerol [extracellular space]

37. Glycine Reversible Transport via Proton Symport
   Glycine [extracellular space] + proton [extracellular space] ⇌ Glycine [cytosol] + proton [cytosol]

38. glutathione transport
   Reduced glutathione [extracellular space] → Reduced glutathione [cytosol]

39. Transport of Guanine
   Guanine [extracellular space] ⇌ Guanine [cytosol]

40. H2O Transport via Diffusion
   Water [extracellular space] ⇌ Water [cytosol]
   Genes: unknown gene

41. Heme transport via ABC system, EC 3.6.3.41
   ATP [cytosol] + Water [cytosol] + Protoheme [extracellular space] → ADP [cytosol] + proton [cytosol] + Protoheme [cytosol] + hydrogenphosphate [cytosol]
   Genes: unknown gene

42. L-histidine reversible transport via proton symport
   proton [extracellular space] + L-histidine [extracellular space] ⇌ proton [cytosol] + L-histidine [cytosol]
   Genes: unknown gene

43. L-isoleucine reversible transport via proton symport
   proton [extracellular space] + L-isoleucine [extracellular space] ⇌ proton [cytosol] + L-isoleucine [cytosol]
   Genes: g.2243.peg.2442

44. Inosine Transport in via Proton Symport, Reversible
   proton [extracellular space] + Inosine [extracellular space] ⇌ proton [cytosol] + Inosine [cytosol]
   Genes: g.2243.peg.1787

45. Inulin import through ABC transport system
   ATP [cytosol] + Water [cytosol] + Chicory inulin, 30 monosaccharide units (29 fru, 1 glc) on average [extracellular space] → ADP [cytosol] + proton [cytosol] + Chicory inulin, 30 monosaccharide units (29 fru, 1 glc) on average [cytosol] + hydrogenphosphate [cytosol]

46. Isocaproate transport via proton symport
   proton [extracellular space] + Isocaproate [extracellular space] ⇌ proton [cytosol] + Isocaproate [cytosol]

47. Isovalerate transport via proton symport
   proton [extracellular space] + Isovalerate, 3-Methylbutanoate [extracellular space] ⇌ proton [cytosol] + Isovalerate, 3-Methylbutanoate [cytosol]

48. lactose transport via ABC system (import)
   ATP [cytosol] + Water [cytosol] + Lactose [extracellular space] → ADP [cytosol] + proton [cytosol] + Lactose [cytosol] + hydrogenphosphate [cytosol]

49. L-leucine reversible transport via proton symport
   proton [extracellular space] + L-leucine [extracellular space] ⇌ proton [cytosol] + L-leucine [cytosol]
   Genes: g.2243.peg.2442

50. L-lysine reversible transport via proton symport
   proton [extracellular space] + L-lysinium(1+) [extracellular space] ⇌ proton [cytosol] + L-lysinium(1+) [cytosol]

51. L-Lactate Reversible Transport via Proton Symport
   proton [extracellular space] + (S)-lactate [extracellular space] ⇌ proton [cytosol] + (S)-lactate [cytosol]
   Genes: g.2243.peg.1445

52. maltose transport via ABC system, EC 3.6.3.19
   ATP [cytosol] + Water [cytosol] + Maltose [extracellular space] → ADP [cytosol] + proton [cytosol] + Maltose [cytosol] + hydrogenphosphate [cytosol]

53. L-methionine-S-oxide reductase, reversible
   L-Methionine Sulfoxide + Reduced thioredoxin ⇌ Water + L-methionine + Oxidized thioredoxin  (cytosol)
   Genes: g.2243.peg.2002

54. L-methionine reversible transport via proton symport
   proton [extracellular space] + L-methionine [extracellular space] ⇌ proton [cytosol] + L-methionine [cytosol]

55. Menaquinone Secretion/ Uptake (Menaquinone 8)
   Menaquinone 8 [cytosol] ⇌ Menaquinone 8 [extracellular space]

56. manganese transport in via proton symport
   proton [extracellular space] + Mn2+ [extracellular space] → proton [cytosol] + Mn2+ [cytosol]
   Genes: unknown gene

57. Nicotinic acid transport by proton symport reversible
   proton [cytosol] + Nicotinate [cytosol] ⇌ proton [extracellular space] + Nicotinate [extracellular space]

58. Sodium Proton Antiporter (H:Na Is 1:1)
   proton [extracellular space] + Sodium [cytosol] ⇌ proton [cytosol] + Sodium [extracellular space]
   Genes: g.2243.peg.341 or (g.2243.peg.341 and unknown gene)

59. Transport of Ammonium ion
   Ammonium [extracellular space] ⇌ Ammonium [cytosol]

60. NMN permease
   NMN [extracellular space] → NMN [cytosol]
   Genes: g.2243.peg.219

61. nitrite transport in via proton symport, irreversible
   proton [extracellular space] + Nitrite [extracellular space] → proton [cytosol] + Nitrite [cytosol]
   Genes: g.2243.peg.1241 or g.2243.peg.1427

62. nitrate transport in via proton symport
   proton [extracellular space] + Nitrate [extracellular space] → proton [cytosol] + Nitrate [cytosol]
   Genes: g.2243.peg.1241 or g.2243.peg.1427

63. O2 Transport (Diffusion)
   O2 [extracellular space] ⇌ O2 [cytosol]
   Genes: unknown gene

64. Octadecanoate transport via proton symport
   proton [extracellular space] + octadecanoate (n-C18:0) [extracellular space] → proton [cytosol] + octadecanoate (n-C18:0) [cytosol]
   Genes: unknown gene

65. Fatty Acid Transport via Diffusion
   octadecenoate (n-C18:1) [extracellular space] ⇌ octadecenoate (n-C18:1) [cytosol]

66. L-phenylalanine reversible transport via proton symport
   proton [extracellular space] + L-phenylalanine [extracellular space] ⇌ proton [cytosol] + L-phenylalanine [cytosol]

67. phosphate transport via ABC system, EC 3.6.3.27
   ATP [cytosol] + Water [cytosol] + hydrogenphosphate [extracellular space] → ADP [cytosol] + proton [cytosol] + 2 hydrogenphosphate [cytosol]

68. Transport of Orthophosphate
   proton [extracellular space] + hydrogenphosphate [extracellular space] ⇌ proton [cytosol] + hydrogenphosphate [cytosol]
   Genes: g.2243.peg.1156

69. Pantothenate transport via ECF transporter
   ATP [cytosol] + Water [cytosol] + (R)-Pantothenate [extracellular space] → ADP [cytosol] + proton [cytosol] + hydrogenphosphate [cytosol] + (R)-Pantothenate [cytosol]

70. propionate transporter, irreversible
   propionate [cytosol] → propionate [extracellular space]

71. Diphosphate export via proton symport
   proton [cytosol] + Diphosphate [cytosol] → proton [extracellular space] + Diphosphate [extracellular space]
   Genes: g.2243.peg.1156

72. L-Proline Reversible Transport via Proton Symport
   proton [extracellular space] + L-proline [extracellular space] ⇌ proton [cytosol] + L-proline [cytosol]

73. Ubiquinone-8 uptake via ABC transporter
   ATP [cytosol] + Water [cytosol] + Ubiquinone-8 [extracellular space] → ADP [cytosol] + proton [cytosol] + hydrogenphosphate [cytosol] + Ubiquinone-8 [cytosol]

74. raffinose transport via ABC system (import)
   ATP [cytosol] + Water [cytosol] + Raffinose [extracellular space] → ADP [cytosol] + proton [cytosol] + hydrogenphosphate [cytosol] + Raffinose [cytosol]

75. L-serine reversible transport via proton symport
   proton [extracellular space] + L-serine [extracellular space] ⇌ proton [cytosol] + L-serine [cytosol]

76. Siroheme transport via ABC system
   ATP [cytosol] + Water [cytosol] + Siroheme [extracellular space] → ADP [cytosol] + proton [cytosol] + hydrogenphosphate [cytosol] + Siroheme [cytosol]

77. sulfate transport in via proton symport
   proton [extracellular space] + sulfate [extracellular space] ⇌ proton [cytosol] + sulfate [cytosol]

78. spermidine transport via ABC system, EC 3.6.3.31
   ATP [cytosol] + Water [cytosol] + Spermidine [extracellular space] → ADP [cytosol] + proton [cytosol] + hydrogenphosphate [cytosol] + Spermidine [cytosol]
   Genes: unknown gene

79. succinate transport via proton symport
   proton [extracellular space] + Succinate [extracellular space] ⇌ proton [cytosol] + Succinate [cytosol]

80. sucrose transport in via proton symport
   proton [extracellular space] + Sucrose [extracellular space] → proton [cytosol] + Sucrose [cytosol]

81. Thymidine Transport in via Proton Symport Reversible
   proton [extracellular space] + Thymidine [extracellular space] ⇌ proton [cytosol] + Thymidine [cytosol]
   Genes: g.2243.peg.1787

82. thiamine transport via ABC system
   ATP [cytosol] + Water [cytosol] + Thiamin [extracellular space] → ADP [cytosol] + proton [cytosol] + hydrogenphosphate [cytosol] + Thiamin [cytosol]

83. L-tryptophan reversible transport via proton symport
   proton [extracellular space] + L-tryptophan [extracellular space] ⇌ proton [cytosol] + L-tryptophan [cytosol]
   Genes: unknown gene

84. Tetradecanoate transport via proton symport
   proton [extracellular space] + tetradecanoate (n-C14:0) [extracellular space] → proton [cytosol] + tetradecanoate (n-C14:0) [cytosol]
   Genes: unknown gene

85. L-tyrosine reversible transport via proton symport
   proton [extracellular space] + L-tyrosine [extracellular space] ⇌ proton [cytosol] + L-tyrosine [cytosol]

86. uracil transport in via proton symport
   proton [extracellular space] + uracil [extracellular space] → proton [cytosol] + uracil [cytosol]

87. Uridine Transport in via Proton Symport Reversible
   proton [extracellular space] + Uridine [extracellular space] ⇌ proton [cytosol] + Uridine [cytosol]
   Genes: g.2243.peg.1787

88. L-valine reversible transport via proton symport
   proton [extracellular space] + L-valine [extracellular space] ⇌ proton [cytosol] + L-valine [cytosol]
   Genes: g.2243.peg.2442

89. Major Facilitator (Mfs) Tcdb:2.A.18.6.3
   L-glutamate(1-) [extracellular space] + Sodium [extracellular space] → L-glutamate(1-) [cytosol] + Sodium [cytosol]
   Genes: g.2243.peg.1402

90. Major Facilitator(MFS) TCDB:2.A.1.14.6
   Chloride [extracellular space] ⇌ Chloride [cytosol]
   Genes: unknown gene

91. cadmium transport out via antiport, reversible
   Cadmium [cytosol] + proton [extracellular space] + potassium [extracellular space] ⇌ Cadmium [extracellular space] + proton [cytosol] + potassium [cytosol]
   Genes: g.2243.peg.1348

92. potassium transport via uniport reversible (facilitated diffusion)
   potassium [extracellular space] ⇌ potassium [cytosol]
   Genes: g.2243.peg.2628

93. potassium proton antiporter irreversible
   proton [extracellular space] + potassium [cytosol] → proton [cytosol] + potassium [extracellular space]
   Genes: g.2243.peg.82 or g.2243.peg.95

94. Zinc transport out via antiport
   proton [extracellular space] + potassium [extracellular space] + Zinc [cytosol] ⇌ proton [cytosol] + potassium [cytosol] + Zinc [extracellular space]
   Genes: g.2243.peg.1348

95. magnesium transport via ABC system, EC 3.6.3.2
   ATP [cytosol] + Water [cytosol] + magnesium [extracellular space] → ADP [cytosol] + proton [cytosol] + magnesium [cytosol] + hydrogenphosphate [cytosol]
   Genes: unknown gene

96. magnesium transport in/out via permease (no H+)
   magnesium [cytosol] ⇌ magnesium [extracellular space]
   Genes: g.2243.peg.2295 or g.2243.peg.2544

Subsystem: Transport, extracellular